One subsystem of Frigoribacterium sp. Leaf164 (dtriadis/ModelSEEDpy), a genome-scale metabolic model of Frigoribacterium sp. Leaf164: 14 reactions and 19 genes.
The model file names no subsystems; reactions are grouped by the subsystem or pathway that their identifiers have in BiGG, VMH, KEGG or MetaCyc, so a group may be only a fragment of its pathway.

- L-Alanine + Glyoxalate <=> Pyruvate + Glycine in the cytosol. L-Alanine:glyoxylate aminotransferase (EC 2.6.1.44), encoded by ASF82_RS10655.
- H2O + NAD + L-Alanine <=> NADH + NH3 + Pyruvate + H+ in the cytosol. L-Alanine:NAD+ oxidoreductase (deaminating) (EC 1.4.1.1), encoded by ASF82_RS14585.
- H2O + 2 ATP + CO2 + NH3 => 2 ADP + Phosphate + 3 H+ + Carbamoylphosphate in the cytosol. Carbon-dioxide:ammonia ligase (ADP-forming,carbamate-phosphorylating) (EC 6.3.4.16, 6.3.4.16-), encoded by ASF82_RS07585.
- ATP + L-Aspartate + Citrulline => PPi + AMP + 2 H+ + L-Argininosuccinate in the cytosol. L-Citrulline:L-aspartate ligase (AMP-forming) (EC 6.3.4.5), encoded by ASF82_RS08020.
- L-Argininosuccinate <=> L-Arginine + Fumarate in the cytosol. 2-(Nomega-L-arginino)succinate arginine-lyase (fumarate-forming) (EC 4.3.2.1), encoded by ASF82_RS08015.
- L-Aspartate <=> NH3 + Fumarate in the cytosol. L-Aspartate ammonia-lyase (EC 3.5.1.38, 4.3.1.1), encoded by ASF82_RS08350.
- 2 H2O + NADP + 1-Pyrroline-5-carboxylate <=> NADPH + L-Glutamate + H+ in the cytosol. (S)-1-pyrroline-5-carboxylate:NADP+ oxidoreductase (EC 1.5.1.12), encoded by ASF82_RS11140.
- L-Glutamine + D-fructose-6-phosphate <=> L-Glutamate + D-Glucosamine phosphate in the cytosol. L-glutamine:D-fructose-6-phosphate isomerase (deaminating) (EC 2.6.1.16), encoded by ASF82_RS12055.
- ATP + NH3 + L-Glutamate => ADP + Phosphate + L-Glutamine + H+ in the cytosol. L-Glutamate:ammonia ligase (ADP-forming) (EC 6.3.1.2), encoded by ASF82_RS05640 or ASF82_RS05665.
- H2O + L-Glutamine => NH3 + L-Glutamate in the cytosol. L-Glutamine amidohydrolase (EC 3.5.1.2, 3.5.1.38, 6.3.5.4), encoded by ASF82_RS06085 and ASF82_RS06080.
- H2O + NADP + L-Glutamate <=> NADPH + NH3 + 2-Oxoglutarate + H+ in the cytosol. L-Glutamate:NADP+ oxidoreductase (deaminating) (EC 1.4.1.3, 1.4.1.4), encoded by ASF82_RS06190 or ASF82_RS06185.
- 2-Oxoglutarate + L-Aspartate <=> L-Glutamate + Oxaloacetate in the cytosol. L-Aspartate:2-oxoglutarate aminotransferase (EC 2.6.1.1), encoded by ASF82_RS00160 or ASF82_RS02655 or ASF82_RS05040 or ASF82_RS09510 or ASF82_RS14855.
- NADP + 2 L-Glutamate <=> NADPH + 2-Oxoglutarate + L-Glutamine + H+ in the cytosol. L-Glutamate:NADP+ oxidoreductase (transaminating) (EC 1.4.1.13), encoded by ASF82_RS06190 and ASF82_RS06185.
- ATP + NH3 + L-Aspartate => PPi + AMP + 2 H+ + L-Asparagine in the cytosol. L-Aspartate:ammonia ligase (AMP-forming) (EC 6.3.1.1, 6.3.5.4), no gene assigned.

Genes: ASF82_RS08015, ASF82_RS10655, ASF82_RS12055, ASF82_RS05640, ASF82_RS05665, ASF82_RS07585, ASF82_RS06085, ASF82_RS06080, ASF82_RS06190, ASF82_RS06185, ASF82_RS14585, ASF82_RS00160, ASF82_RS02655, ASF82_RS05040, ASF82_RS09510, ASF82_RS14855, ASF82_RS08020, ASF82_RS08350, ASF82_RS11140

Subsystem: Alanine, aspartate and glutamate metabolism